AAA023J06 (joshamilton/Hamilton_acI_2017): Phenylalanine, tyrosine and tryptophan biosynthesis
Organism: an organism or community that the file does not name
6 reactions and 4 genes.
The model file names no subsystems; reactions are grouped by the subsystem or pathway that their identifiers have in BiGG, VMH, KEGG or MetaCyc, so a group may be only a fragment of its pathway.

reaction | equation | compartment | EC | gene rule | PMID
rxn00525_c: L-arogenate:NAD+ oxidoreductase | Pretyrosine => L-Tyrosine | cytosol | 1.3.1.43, 1.3.1.79 | AAA023J06_CDS_520 | -
rxn00726_c: Chorismate pyruvate-lyase (amino-accepting) | Chorismate => Pyruvate + Anthranilate | cytosol | 4.1.3.27 | AAA023J06_CDS_802 and unknown gene | -
rxn00526_c: L-arogenate:NAD+ oxidoreductase | Pretyrosine => L-Tyrosine | cytosol | 1.3.1.78, 1.3.1.79 | AAA023J06_CDS_520 | -
rxn00727_c: Chorismate pyruvate-lyase (amino-accepting) | Chorismate => Pyruvate + Anthranilate | cytosol | 4.1.3.27 | AAA023J06_CDS_802 and unknown gene | -
rxn01256_c: Chorismate pyruvatemutase | Chorismate => Prephenate | cytosol | 5.4.99.5 | AAA023J06_CDS_1239 | -
rxn01000_c: Prephenate hydro-lyase (decarboxylating) | Prephenate => Phenylpyruvate | cytosol | 4.2.1.51, 4.2.1.91 | AAA023J06_CDS_806 | -

Genes: AAA023J06_CDS_520, AAA023J06_CDS_806, AAA023J06_CDS_802, AAA023J06_CDS_1239